eco_cell (igem2016-uoft-drylab/gol_FBA): Histidine Metabolism
Organism: Escherichia coli str. K-12 substr. MG1655
10 reactions and 9 genes.

1. phosphoribosylpyrophosphate synthetase, EC 2.7.6.1
   ATP + alpha-D-Ribose 5-phosphate <=> 5-Phospho-alpha-D-ribose 1-diphosphate + H+ + AMP  (cytoplasm)
   Genes: prs [b1207]

2. ATP phosphoribosyltransferase, EC 2.4.2.17
   5-Phospho-alpha-D-ribose 1-diphosphate + ATP => Diphosphate + 1-(5-Phosphoribosyl)-ATP  (cytoplasm)
   Genes: hisG [b2019]

3. phosphoribosyl-ATP pyrophosphatase, EC 3.6.1.31
   1-(5-Phosphoribosyl)-ATP + H2O => Diphosphate + 1-(5-Phosphoribosyl)-AMP + H+  (cytoplasm)
   Genes: hisI [b2026]

4. phosphoribosyl-AMP cyclohydrolase, EC 3.5.4.19
   1-(5-Phosphoribosyl)-AMP + H2O => 1-(5-Phosphoribosyl)-5-[(5-phosphoribosylamino)methylideneamino]imidazole-4-carboxamide  (cytoplasm)
   Genes: hisI [b2026]

5. 1-(5-phosphoribosyl)-5-[(5-phosphoribosylamino)methylideneamino)imidazole-4-carboxamide isomerase, EC 5.3.1.16
   1-(5-Phosphoribosyl)-5-[(5-phosphoribosylamino)methylideneamino]imidazole-4-carboxamide <=> 5-[(5-phospho-1-deoxyribulos-1-ylamino)methylideneamino]-1-(5-phosphoribosyl)imidazole-4-carboxamide  (cytoplasm)
   Genes: hisA [b2024]

6. Imidazole-glycerol-3-phosphate synthase, EC 2.4.2.-, 4.1.3.-, 4.3.2.
   L-Glutamine + 5-[(5-phospho-1-deoxyribulos-1-ylamino)methylideneamino]-1-(5-phosphoribosyl)imidazole-4-carboxamide => H+ + L-Glutamate + D-erythro-1-(Imidazol-4-yl)glycerol 3-phosphate + 5-Amino-1-(5-Phospho-D-ribosyl)imidazole-4-carboxamide  (cytoplasm)
   Genes: hisH [b2023] and hisF [b2025]

7. imidazoleglycerol-phosphate dehydratase, EC 4.2.1.19
   D-erythro-1-(Imidazol-4-yl)glycerol 3-phosphate => 3-(Imidazol-4-yl)-2-oxopropyl phosphate + H2O  (cytoplasm)
   Genes: hisB [b2022]

8. histidinol-phosphate transaminase, EC 2.6.1.9
   3-(Imidazol-4-yl)-2-oxopropyl phosphate + L-Glutamate => 2-Oxoglutarate + L-Histidinol phosphate  (cytoplasm)
   Genes: hisC [b2021]

9. histidinol-phosphatase, EC 3.1.3.15
   L-Histidinol phosphate + H2O => L-Histidinol + Phosphate  (cytoplasm)
   Genes: hisB [b2022]

10. histidinol dehydrogenase, EC 1.1.1.23
   H2O + L-Histidinol + 2 NAD+ => 3 H+ + 2 NADH + L-Histidine  (cytoplasm)
   Genes: hisD [b2020]

Genes: hisG, hisD, hisB, hisC, hisH, hisF, hisI, hisA, prs